Cholesterol metabolism in Escherichia coli O157 H7 str EC4042
Subsystem of AGORA2 Escherichia coli O157 H7 str EC4042, a genome-scale metabolic model of Escherichia coli O157 H7 str EC4042, version 2.01. It holds 4 reactions and 3 genes.

reaction | equation | compartment | EC | gene rule | PMID
DMATT: Dimethylallyltranstransferase | Dimethylallyl diphosphate + Isopentenyl diphosphate => Geranyl diphosphate + Diphosphate | cytosol | 2.5.1.1 | unknown gene and ECH74042_RS01840 and ECH74042_RS13780 and unknown gene | -
GRTT: Geranyltranstransferase | Geranyl diphosphate + Isopentenyl diphosphate => Farnesyl diphosphate + Diphosphate | cytosol | 2.5.1.10 | unknown gene and ECH74042_RS13780 and ECH74042_RS01840 and unknown gene | -
FRTT: Farnesyltranstransferase | Farnesyl diphosphate + Isopentenyl diphosphate => 2-trans,6-trans,10-trans-geranylgeranyl diphosphate(3-) + Diphosphate | cytosol | 2.5.1.29 | ECH74042_RS13780 | -
FT: Farnesyltranstransferase (Trans, Trans, Cis-Geranylgeranyl Diphosphate-Generating) | Farnesyl diphosphate + Isopentenyl diphosphate => Diphosphate + trans,trans,cis-Geranylgeranyl diphosphate | cytosol | 2.5.1.- | ECH74042_RS06880 | -

Genes: ECH74042_RS01840, ECH74042_RS13780, ECH74042_RS06880